agita_genomic (mishakula-group/Dechloromonas_agitata_GSM): sucrose degradation V (sucrose alpha-glucosidase)
Organism: an organism or community that the file does not name
9 reactions and 2 genes.

1. ATP:D-fructose 1-phosphotransferase, EC 2.7.1.3
   ATP-c0 + D-Fructose-c0 => H+-c0 + ADP-c0 + D-fructose-1-phosphate-c0  (cytosol)
   KEGG R00866; MetaNetX MNXR100936

2. D-Fructose 1-phosphate D-glyceraldehyde-3-phosphate-lyase, EC 4.1.2.13, 4.1.2.7
   D-fructose-1-phosphate-c0 <=> Glycerone-phosphate-c0 + D-Glyceraldehyde-c0  (cytosol)
   Genes: NZ_KI912532_1_322008_323066
   KEGG R02568; MetaNetX MNXR99460

3. D-glyceraldehyde-3-phosphate aldose-ketose-isomerase, EC 5.3.1.1
   Glyceraldehyde3-phosphate-c0 <=> Glycerone-phosphate-c0  (cytosol)
   Genes: NZ_KI912532_1_23876_23139
   KEGG R01015; MetaNetX MNXR104918

4. D-fructose-1,6-bisphosphate D-glyceraldehyde-3-phosphate-lyase (glycerone-phosphate-forming), EC 4.1.2.13, 4.1.2.7
   D-fructose-1,6-bisphosphate-c0 <=> Glycerone-phosphate-c0 + Glyceraldehyde3-phosphate-c0  (cytosol)
   Genes: NZ_KI912532_1_322008_323066
   KEGG R01068; MetaNetX MNXR99459

5. Sedoheptulose 1,7-bisphosphate D-glyceraldehyde-3-phosphate-lyase, EC 4.1.2.13, 4.1.2.7
   Sedoheptulose 1,7-bisphosphate-c0 <=> Glycerone-phosphate-c0 + D-Erythrose4-phosphate-c0  (cytosol)
   Genes: NZ_KI912532_1_322008_323066
   KEGG R01829; MetaNetX MNXR99461

6. beta-D-fructose-1,6-bisphosphate D-glyceraldehyde-3-phosphate-lyase (glycerone-phosphate-forming), EC 4.1.2.13, 4.1.2.7
   beta-D-Fructose 1,6-bisphosphate-c0 <=> Glycerone-phosphate-c0 + Glyceraldehyde3-phosphate-c0  (cytosol)
   Genes: NZ_KI912532_1_322008_323066

7. ATP:D-glyceraldehyde 3-phosphotransferase, EC 2.7.1.28
   ATP-c0 + D-Glyceraldehyde-c0 => H+-c0 + ADP-c0 + Glyceraldehyde3-phosphate-c0  (cytosol)
   KEGG R01059; MetaNetX MNXR104940

8. ATP:sedoheptulose 1-phosphotransferase, EC 2.7.1.3
   ATP-c0 + Volemulose => ADP-c0 + Sedoheptulose 1-phosphate  (cytosol)
   KEGG R03819; MetaNetX MNXR108451

9. ATP:sedoheptulose 1-phosphotransferase, EC 2.7.1.3
   ATP-c0 + beta-D-Sedoheptulose => ADP-c0 + Sedoheptulose 1-phosphate  (cytosol)